Cardiolipin Biosynthesis CL(18:0/22:5(4Z,7Z,10Z,13Z,16Z)/18:1(9Z)/18:0) (SMP0078493, PW079509)

Organism: Bos taurus
Category: Metabolic

Description:
Cardiolipin (CL) is an important component of the inner mitochondrial membrane where it constitutes about 20% of the total lipid composition. It is essential for the optimal function of numerous enzymes that are involved in mitochondrial energy metabolism. (Wikipedia) Cardiolipin biosynthesis occurs mainly in the mitochondria, but there also exists an alternative synthesis route for CDP-diacylglycerol that takes place in the endoplasmic reticulum. This second route may supplement this pathway. All membrane-localized enzymes are coloured dark green in the image. First, dihydroxyacetone phosphate (or glycerone phosphate) from glycolysis is used by the cytosolic enzyme glycerol-3-phosphate dehydrogenase [NAD(+)] to synthesize sn-glycerol 3-phosphate. Second, the mitochondrial outer membrane enzyme glycerol-3-phosphate acyltransferase esterifies an acyl-group to the sn-1 position of sn-glycerol 3-phosphate to form 1-acyl-sn-glycerol 3-phosphate (lysophosphatidic acid or LPA). Third, the enzyme 1-acyl-sn-glycerol-3-phosphate acyltransferase converts LPA into phosphatidic acid (PA or 1,2-diacyl-sn-glycerol 3-phosphate) by esterifying an acyl-group to the sn-2 position of the glycerol backbone. PA is then transferred to the inner mitochondrial membrane to continue cardiolipin synthesis. Fourth, magnesium-dependent phosphatidate cytidylyltransferase catalyzes the conversion of PA into CDP-diacylglycerol. Fifth, CDP-diacylglycerol--glycerol-3-phosphate 3-phosphatidyltransferase synthesizes phosphatidylglycerophosphate (PGP). Sixth, phosphatidylglycerophosphatase and protein-tyrosine phosphatase dephosphorylates PGP to form phosphatidylglycerol (PG). Last, cardiolipin synthase catalyzes the synthesis of cardiolipin by transferring a phosphatidyl group from a second CDP-diacylglycerol to PG. It requires a divalent metal cation cofactor.

Reactions:
1. NADH + Dihydroxyacetone phosphate + Hydrogen Ion => NAD + Glycerol 3-phosphate; enzyme: Glycerol-3-phosphate dehydrogenase [NAD(+)], cytoplasmic (GPD1)
2. Stearoyl-CoA + Glycerol 3-phosphate => Coenzyme A + LPA(18:0/0:0); enzyme: Dihydroxyacetone phosphate acyltransferase (GNPAT)
3. Osbondoyl-CoA + LPA(18:0/0:0) => Coenzyme A + PA(18:0/22:5(4Z,7Z,10Z,13Z,16Z)); enzyme: 1-acyl-sn-glycerol-3-phosphate acyltransferase delta (AGPAT4)
4. Transport: PA(18:0/22:5(4Z,7Z,10Z,13Z,16Z)) [Mitochondrial Outer Membrane] => PA(18:0/22:5(4Z,7Z,10Z,13Z,16Z)) [Mitochondrial Inner Membrane]
5. Cytidine triphosphate + PA(18:0/22:5(4Z,7Z,10Z,13Z,16Z)) => CDP-DG(18:0/22:5(4Z,7Z,10Z,13Z,16Z)) + Pyrophosphate; enzyme: Phosphatidate cytidylyltransferase 2 (CDS2); EC 2.7.7.41
6. CDP-DG(18:0/22:5(4Z,7Z,10Z,13Z,16Z)) + Glycerol 3-phosphate => Cytidine monophosphate + PGP(18:0/22:5(4Z,7Z,10Z,13Z,16Z)); enzyme: CDP-diacylglycerol--glycerol-3-phosphate 3-phosphatidyltransferase, mitochondrial (PGS1); EC 2.7.8.5
7. Water + PGP(18:0/22:5(4Z,7Z,10Z,13Z,16Z)) => PG(18:0/22:5(4Z,7Z,10Z,13Z,16Z)) + Phosphate; enzyme: Protein tyrosine phosphatase, mitochondrial 1 (PTPMT1)
8. CDP-DG(18:1(9Z)/18:0) + PG(18:0/22:5(4Z,7Z,10Z,13Z,16Z)) => Cytidine monophosphate + CL(18:0/22:5(4Z,7Z,10Z,13Z,16Z)/18:1(9Z)/18:0); enzyme: CRLS1 protein (CRLS1)

Linked pathways:
Glycolysis via Dihydroxyacetone phosphate

Proteins:
Glycerol-3-phosphate dehydrogenase [NAD(+)], cytoplasmic (GPD1, Q5EA88); Phosphatidate cytidylyltransferase 2 (CDS2, A0JNC1); Dihydroxyacetone phosphate acyltransferase (GNPAT, A4IF87); CDP-diacylglycerol--glycerol-3-phosphate 3-phosphatidyltransferase, mitochondrial (PGS1, Q2KJ28); CRLS1 protein (CRLS1, A5PJS7); Protein tyrosine phosphatase, mitochondrial 1 (PTPMT1, Q2NKZ7); 1-acyl-sn-glycerol-3-phosphate acyltransferase delta (AGPAT4, Q5E9R2)

Metabolites:
CDP-DG(18:0/22:5(4Z,7Z,10Z,13Z,16Z)); CDP-DG(18:1(9Z)/18:0); CL(18:0/22:5(4Z,7Z,10Z,13Z,16Z)/18:1(9Z)/18:0); Coenzyme A; Cytidine monophosphate; Cytidine triphosphate; Dihydroxyacetone phosphate; Glycerol 3-phosphate; Hydrogen Ion; LPA(18:0/0:0); NAD; NADH; Osbondoyl-CoA; PA(18:0/22:5(4Z,7Z,10Z,13Z,16Z)); PG(18:0/22:5(4Z,7Z,10Z,13Z,16Z)); PGP(18:0/22:5(4Z,7Z,10Z,13Z,16Z)); Phosphate; Pyrophosphate; Stearoyl-CoA; Water